One subsystem of 380_genome (pavan-kumar-s/community_modelling), a genome-scale metabolic model of an organism or community that the file does not name: 19 reactions and 4 genes.

1. acetyl-CoA:oxaloacetate C-acetyltransferase (thioester-hydrolysing), EC 2.3.3.16, 2.3.3.1, 4.1.3.7
   H2O + Acetyl-CoA + Oxaloacetate → H+ + CoA + Citrate  (cytosol)
   Genes: NODE_4_212010_213377 or NODE_6_214241_216010
   KEGG R00351; MetaNetX MNXR96920

2. citrate hydroxymutase, EC 4.2.1.3, 4.2.1.4
   Citrate ⇌ Isocitrate  (cytosol)
   Genes: NODE_2_123020_120867
   KEGG R01324; MetaNetX MNXR95384

3. Isocitrate:NAD+ oxidoreductase (decarboxylating), EC 1.1.1.286, 1.1.1.41
   NAD + Isocitrate → CO2 + NADH + 2-Oxoglutarate  (cytosol)
   KEGG R00709; MetaNetX MNXR100782

4. isocitrate hydro-lyase (cis-aconitate-forming), EC 4.2.1.3, 4.2.1.4
   Isocitrate ⇌ H2O + cis-Aconitate  (cytosol)
   Genes: NODE_2_123020_120867
   KEGG R01900; MetaNetX MNXR95387

5. citrate hydro-lyase (cis-aconitate-forming), EC 4.2.1.3, 4.2.1.4
   Citrate ⇌ H2O + cis-Aconitate  (cytosol)
   Genes: NODE_2_123020_120867
   KEGG R01325; MetaNetX MNXR95386

6. isocitrate hydro-lyase (cis-aconitate-forming), EC 4.2.1.3, 4.2.1.4
   D-threo-Isocitric acid ⇌ H2O + cis-Aconitate  (cytosol)
   Genes: NODE_2_123020_120867

7. isocitrate hydro-lyase (cis-aconitate-forming), EC 4.2.1.3, 4.2.1.4
   D-erythro-Isocitric acid ⇌ H2O + cis-Aconitate  (cytosol)
   Genes: NODE_2_123020_120867

8. citrate hydroxymutase, EC 4.2.1.3, 4.2.1.4
   Citrate ⇌ D-threo-Isocitric acid  (cytosol)
   Genes: NODE_2_123020_120867

9. isocitrate dehydrogenase (NAD+), EC 1.1.1.286, 1.1.1.41
   NAD + D-threo-Isocitric acid → CO2 + NADH + 2-Oxoglutarate  (cytosol)

10. citrate hydroxymutase, EC 4.2.1.3, 4.2.1.4
   Citrate ⇌ D-erythro-Isocitric acid  (cytosol)
   Genes: NODE_2_123020_120867

11. (S)-malate hydro-lyase (fumarate-forming), EC 4.2.1.2
   L-Malate ⇌ H2O + Fumarate  (cytosol)
   Genes: NODE_6_184768_186015
   KEGG R01082; MetaNetX MNXR99705

12. fumarate reductase, EC 1.3.5.1
   Fumarate + Menaquinol 8 → Succinate + Menaquinone 8  (cytosol)

13. Succinate:CoA ligase (ADP-forming), EC 6.2.1.5
   ATP + CoA + Succinate ⇌ Phosphate + ADP + Succinyl-CoA  (cytosol)
   KEGG R00405; MetaNetX MNXR104635

14. fumarate reductase complex (i.e. FRD, involved in anaerobic respiration, repressed in aerobic respiration), EC 1.3.5.1
   Succinate + Ubiquinone-8 → Fumarate + Ubiquinol-8  (cytosol)

15. fumarate reductase, EC 1.3.5.1
   Fumarate + 2-Demethylmenaquinol 8 → Succinate + 2-Demethylmenaquinone 8  (cytosol)

16. Succinic dehydrogenase, EC 1.3.5.1
   Succinate + Ubiquinone-6 → Fumarate + Ubiquinol-6  (cytosol)

17. succinate dehydrogenase (menaquinol 7:0 proton), EC 1.3.5.1
   Fumarate [cytosol] + mql7 [extracellular space] ⇌ Succinate [cytosol] + Menaquinone 7 [extracellular space]

18. succinate dehydrogenase (methylmenaquinol 7: 0proton), EC 1.3.5.1
   Fumarate [cytosol] + methymenaquinol 7 [extracellular space] → Succinate [cytosol] + methylmenaquinone 7 [extracellular space]

19. Itaconate:CoA ligase (ADP-forming), EC 6.2.1.5
   H+ + ATP + CoA + Itaconate ⇌ Phosphate + ADP + Itaconyl-CoA  (cytosol)
   KEGG R02404; MetaNetX MNXR100884

Subsystem: TCA cycle II (plants and fungi)